407148.6 (emmamglass/PATHGENN): Terpenoid backbone biosynthesis
Organism: Campylobacter jejuni subsp. jejuni 81116
11 reactions and 9 genes.
The model file names no subsystems; reactions are grouped by the subsystem or pathway that their identifiers have in BiGG, VMH, KEGG or MetaCyc, so a group may be only a fragment of its pathway.
Gene identifiers with a prefix, such as cju:C8J_0654, appear to be sequence matches in KEGG and can belong to other species.

- 2-C-methyl-D-erythritol2-4-cyclodiphosphate + 2 H+ + 2 Reducedferredoxin ⇌ H2O + 1-Hydroxy-2-methyl-2-butenyl 4-diphosphate + 2 Oxidizedferredoxin in the cytosol. (E)-4-hydroxy-3-methylbut-2-en-1-yl-diphosphate:oxidized ferredoxin (EC 1.17.7.1), encoded by cju:C8J_0654.
- 1-Hydroxy-2-methyl-2-butenyl 4-diphosphate + NADH + H+ → H2O + NAD + DMAPP in the cytosol. (E)-4-hydroxy-3-methylbut-2-en-1-yl diphosphate reductase (EC 1.17.1.2), encoded by cju:C8J_0831 or thep:DYI95_005535.
- DMAPP + Isopentenyldiphosphate → PPi + H+ + Geranyldiphosphate in the cytosol. (2E,6E)-farnesyl diphosphate synthetase (EC 2.5.1.1), encoded by cju:C8J_1546.
- Isopentenyldiphosphate + Geranyldiphosphate → Farnesyldiphosphate + PPi + H+ in the cytosol. (2E,6E)-farnesyl diphosphate synthase (EC 2.5.1.10), encoded by cju:C8J_1546.
- Isopentenyldiphosphate + Farnesyldiphosphate → Geranylgeranyl diphosphate + PPi + H+ in the cytosol. Trans,Trans-Farnesyl-Diphosphate:Isopentenyl-Diphosphate Farnesyltranstransferase (EC 2.5.1.29), encoded by cju:C8J_1546.
- 5 Isopentenyldiphosphate + Farnesyldiphosphate → Farnesylfarnesylgeraniol + 5 PPi + 5 H+ in the cytosol. (2E,6E)-Farnesyl-Diphosphate:Isopentenyl-Diphosphate Farnesyltranstransferase (Adding 5 Isopentenyl Units) (EC 2.5.1.90), encoded by cju:C8J_0502.
- NADPH + H+ + 1-Hydroxy-2-methyl-2-butenyl 4-diphosphate → H2O + NADP + Isopentenyldiphosphate in the cytosol. (E)-4-hydroxy-3-methylbut-2-en-1-yl diphosphate reductase (EC 1.17.1.2), encoded by cju:C8J_0831 or thep:DYI95_005535.
- trans,trans,cis-Geranylgeranyl diphosphate + 7 Isopentenyldiphosphate → Bactoprenyl diphosphate + 7 PPi + 7 H+ in the cytosol. Di-Trans,Poly-Cis-Decaprenyl-Diphosphate:Isopentenyl-Diphosphate (EC 2.5.1.31), encoded by cje:Cj0824.
- CMP + 2-C-methyl-D-erythritol2-4-cyclodiphosphate → 2-phospho-4--cytidine5-diphospho-2-C-methyl-D-erythritol in the cytosol. 2-C-methyl-D-erythritol 2,4-cyclodiphosphate synthase (EC 4.6.1.12), encoded by cju:C8J_1508.
- 4--cytidine5-diphospho-2-C-methyl-D-erythritol + ATP ⇌ ADP + H+ + 2-phospho-4--cytidine5-diphospho-2-C-methyl-D-erythritol in the cytosol. Cdp-Me Kinase (EC 2.7.1.148), encoded by cju:C8J_1045.
- 2-C-methyl-D-erythritol4-phosphate + NADP ⇌ NADPH + H+ + 1-deoxy-D-xylulose5-phosphate in the cytosol. 1-Deoxy-D-xylulose-5-phosphate isomeroreductase (EC 1.1.1.267), encoded by cju:C8J_1262.